One subsystem of pcSecYeast_NG (edkerk/pcSecYeastSpecies), a genome-scale metabolic model of Saccharomyces cerevisiae S288C: 9715 reactions and 290 genes (part 19 of 43).
The model file names no subsystems; reactions are grouped by the subsystem or pathway that their identifiers have in BiGG, VMH, KEGG or MetaCyc, so a group may be only a fragment of its pathway.

reaction | equation | compartment | EC | gene rule | PMID
YDR297W_ERADM_sec_Sbh1p_Sss1p_Ssh1p_Cdc48p_Ubx2p_Ufd1p_Npl4p_complex | 8 Ubiquitin_for_Transfer [cytoplasm] + YDR297W_misf_G5 [endoplasmic reticulum] => 8 Ubiquitin [cytoplasm] + YDR297W_misf_G6 [cytoplasm] | several | - | - | -
YDR297W_COPII_common_ERGLA_Sec12p_Sar1p_Sec23p_Sec24p_Erv29p COPII formation | YDR297W_COP_coated [endoplasmic reticulum] => YDR297W_COP_coated [cytoplasm] | several | - | - | -
YDR297W_COPII_common_ERGLA_Ypt1p_Uso1p_bug1p_Bet3p_Bet5p_Trs20p_Trs23p_Trs31p_Trs33p COPII fusion | H2O [cytoplasm] + GTP [cytoplasm] + YDR297W_COP_coated [cytoplasm] => H+ [cytoplasm] + phosphate [cytoplasm] + GDP [cytoplasm] + YDR297W [Golgi] | several | - | - | -
YDR297W mature GLER COPI formation Arf1p Gea1p Gea2p Rer1p Erd2p Cop1p Sec26p Sec27p Sec21p Ret2p Sec28p Ret3p | 2 H2O [cytoplasm] + 2 GTP [cytoplasm] + YDR297W_mature [Golgi] => 2 H+ [cytoplasm] + 2 phosphate [cytoplasm] + 2 GDP [cytoplasm] + YDR297W_mature_COPI_G1 [cytoplasm] | several | - | - | -
YDR297W mature GLER COPI uncoating and fission Rer1p Ret2p Cop1p Sec27p Sec21p Bet1p | YDR297W_mature_COPI_G1 [cytoplasm] => YDR297W_mature [endoplasmic reticulum] | several | - | - | -
YDR297W_mature_GLER3_final demand | YDR297W_mature [endoplasmic reticulum] => YDR297W_folding [endoplasmic reticulum membrane] | several | - | - | -
r_0259_complex_formation | YDR297W_folding [endoplasmic reticulum membrane] => r_0259_complex [cytoplasm] | several | - | - | -
r_0261_complex_formation | YDR297W_folding [endoplasmic reticulum membrane] => r_0261_complex [cytoplasm] | several | - | - | -
r_0922_complex_formation | YDR297W_folding [endoplasmic reticulum membrane] => r_0922_complex [cytoplasm] | several | - | - | -
Importing YDR298C into m | YDR298C_peptide [cytoplasm] => YDR298C_peptide [mitochondrion] | several | - | - | -
export YDR298C subunit from m | YDR298C_subunit [mitochondrion] => YDR298C_subunit [cytoplasm] | several | - | - | -
YDR302W_Post_translation_PSTA_sec_BIP_NEFS_complex | 6 H2O [cytoplasm] + 6 ATP [cytoplasm] + YDR302W_translocate_3 [cytoplasm] => 6 H+ [cytoplasm] + 6 phosphate [cytoplasm] + 6 ADP [cytoplasm] + YDR302W [endoplasmic reticulum] | several | - | - | -
YDR302W_ERADM_sec_Sbh1p_Sss1p_Ssh1p_Cdc48p_Ubx2p_Ufd1p_Npl4p_complex | 8 Ubiquitin_for_Transfer [cytoplasm] + YDR302W_misf_G5 [endoplasmic reticulum] => 8 Ubiquitin [cytoplasm] + YDR302W_misf_G6 [cytoplasm] | several | - | - | -
YDR302W_COPII_common_ERGLA_Sec12p_Sar1p_Sec23p_Sec24p_Erv29p COPII formation | YDR302W_COP_coated [endoplasmic reticulum] => YDR302W_COP_coated [cytoplasm] | several | - | - | -
YDR302W_COPII_common_ERGLA_Ypt1p_Uso1p_bug1p_Bet3p_Bet5p_Trs20p_Trs23p_Trs31p_Trs33p COPII fusion | H2O [cytoplasm] + GTP [cytoplasm] + YDR302W_COP_coated [cytoplasm] => H+ [cytoplasm] + phosphate [cytoplasm] + GDP [cytoplasm] + YDR302W [Golgi] | several | - | - | -
YDR302W mature GLER COPI formation Arf1p Gea1p Gea2p Rer1p Erd2p Cop1p Sec26p Sec27p Sec21p Ret2p Sec28p Ret3p | 2 H2O [cytoplasm] + 2 GTP [cytoplasm] + YDR302W_mature [Golgi] => 2 H+ [cytoplasm] + 2 phosphate [cytoplasm] + 2 GDP [cytoplasm] + YDR302W_mature_COPI_G1 [cytoplasm] | several | - | - | -
YDR302W mature GLER COPI uncoating and fission Rer1p Ret2p Cop1p Sec27p Sec21p Bet1p | YDR302W_mature_COPI_G1 [cytoplasm] => YDR302W_mature [endoplasmic reticulum] | several | - | - | -
YDR302W_mature_GLER3_final demand | YDR302W_mature [endoplasmic reticulum] => YDR302W_folding [endoplasmic reticulum membrane] | several | - | - | -
r_0523_1_fwd_complex_formation | YDR302W_folding [endoplasmic reticulum membrane] => r_0523_1_fwd_complex [cytoplasm] | several | - | - | -
r_0523_1_rvs_complex_formation | YDR302W_folding [endoplasmic reticulum membrane] => r_0523_1_rvs_complex [cytoplasm] | several | - | - | -
r_4709_2_complex_formation | YDR302W_folding [endoplasmic reticulum membrane] => r_4709_2_complex [cytoplasm] | several | - | - | -
r_4710_2_complex_formation | YDR302W_folding [endoplasmic reticulum membrane] => r_4710_2_complex [cytoplasm] | several | - | - | -
Importing YDR315C into n | YDR315C_peptide [cytoplasm] => YDR315C_peptide [nucleus] | several | - | - | -
export YDR315C subunit from n | YDR315C_subunit [nucleus] => YDR315C_subunit [cytoplasm] | several | - | - | -
Importing YDR322C_A into m | YDR322C_A_peptide [cytoplasm] => YDR322C_A_peptide [mitochondrion] | several | - | - | -
export YDR322C_A subunit from m | YDR322C_A_subunit [mitochondrion] => YDR322C_A_subunit [cytoplasm] | several | - | - | -
YDR342C_Post_translation_PSTA_sec_BIP_NEFS_complex | 14 H2O [cytoplasm] + 14 ATP [cytoplasm] + YDR342C_translocate_3 [cytoplasm] => 14 H+ [cytoplasm] + 14 phosphate [cytoplasm] + 14 ADP [cytoplasm] + YDR342C [endoplasmic reticulum] | several | - | - | -
YDR342C_M9_Survaliancecplx formation of misfoled protein_Yos9p_Hrd1p_Hrd3p | 8 Ubiquitin_for_Transfer [cytoplasm] + YDR342C_M9_misf_G5 [endoplasmic reticulum] => 8 Ubiquitin [cytoplasm] + YDR342C_M9_misf_G6 [cytoplasm] | several | - | - | -
YDR342C M9 ERAD sec Dsk2p Rad23p Png1p Uba1p complex | YDR342C_M9_misf_G6 [cytoplasm] => 4 N-acetyl-alpha-D-glucosamine 1-phosphate [cytoplasm] + 14 D-mannose [endoplasmic reticulum] + YDR342C_misfolding [cytoplasm] | several | - | - | -
YDR342C_M8_COPII_common_ERGLA_Sec12p_Sar1p_Sec23p_Sec24p_Erv29p COPII formation | YDR342C_M8_COP_coated [endoplasmic reticulum] => YDR342C_M8_COP_coated [cytoplasm] | several | - | - | -
YDR342C_M8_COPII_common_ERGLA_Ypt1p_Uso1p_bug1p_Bet3p_Bet5p_Trs20p_Trs23p_Trs31p_Trs33p COPII fusion | H2O [cytoplasm] + GTP [cytoplasm] + YDR342C_M8_COP_coated [cytoplasm] => H+ [cytoplasm] + phosphate [cytoplasm] + GDP [cytoplasm] + YDR342C_M8 [Golgi] | several | - | - | -
YDR342C M8 GNG M3GNA4G2S2 mature LDSV Arf1p Sec3p Sec5p Sec6p Sec8p Sec10p Sec15p Exo70p Exo84p Sec4p Chc1p Clc1p | H2O [cytoplasm] + GTP [cytoplasm] + YDR342C_M8_GNG_M3GNA4G2S2_mature [Golgi] => H+ [cytoplasm] + phosphate [cytoplasm] + GDP [cytoplasm] + YDR342C_folding [cell envelope] | several | - | - | -
r_1134_2_complex_formation | YDR342C_folding [cell envelope] => r_1134_2_complex [cytoplasm] | several | - | - | -
r_1139_2_complex_formation | YDR342C_folding [cell envelope] => r_1139_2_complex [cytoplasm] | several | - | - | -
r_1166_3_complex_formation | YDR342C_folding [cell envelope] => r_1166_3_complex [cytoplasm] | several | - | - | -
r_1707_1_fwd_complex_formation | YDR342C_folding [cell envelope] => r_1707_1_fwd_complex [cytoplasm] | several | - | - | -
r_1707_1_rvs_complex_formation | YDR342C_folding [cell envelope] => r_1707_1_rvs_complex [cytoplasm] | several | - | - | -
r_1877_1_fwd_complex_formation | YDR342C_folding [cell envelope] => r_1877_1_fwd_complex [cytoplasm] | several | - | - | -
r_1877_1_rvs_complex_formation | YDR342C_folding [cell envelope] => r_1877_1_rvs_complex [cytoplasm] | several | - | - | -
r_1910_2_fwd_complex_formation | YDR342C_folding [cell envelope] => r_1910_2_fwd_complex [cytoplasm] | several | - | - | -
r_1910_2_rvs_complex_formation | YDR342C_folding [cell envelope] => r_1910_2_rvs_complex [cytoplasm] | several | - | - | -
r_2041_1_complex_formation | YDR342C_folding [cell envelope] => r_2041_1_complex [cytoplasm] | several | - | - | -
r_4395_2_fwd_complex_formation | YDR342C_folding [cell envelope] => r_4395_2_fwd_complex [cytoplasm] | several | - | - | -
r_4395_2_rvs_complex_formation | YDR342C_folding [cell envelope] => r_4395_2_rvs_complex [cytoplasm] | several | - | - | -
r_4468_1_fwd_complex_formation | YDR342C_folding [cell envelope] => r_4468_1_fwd_complex [cytoplasm] | several | - | - | -
r_4468_1_rvs_complex_formation | YDR342C_folding [cell envelope] => r_4468_1_rvs_complex [cytoplasm] | several | - | - | -
YDR343C_Post_translation_PSTA_sec_BIP_NEFS_complex | 14 H2O [cytoplasm] + 14 ATP [cytoplasm] + YDR343C_translocate_3 [cytoplasm] => 14 H+ [cytoplasm] + 14 phosphate [cytoplasm] + 14 ADP [cytoplasm] + YDR343C [endoplasmic reticulum] | several | - | - | -
YDR343C_M9_Survaliancecplx formation of misfoled protein_Yos9p_Hrd1p_Hrd3p | 8 Ubiquitin_for_Transfer [cytoplasm] + YDR343C_M9_misf_G5 [endoplasmic reticulum] => 8 Ubiquitin [cytoplasm] + YDR343C_M9_misf_G6 [cytoplasm] | several | - | - | -
YDR343C M9 ERAD sec Dsk2p Rad23p Png1p Uba1p complex | YDR343C_M9_misf_G6 [cytoplasm] => 4 N-acetyl-alpha-D-glucosamine 1-phosphate [cytoplasm] + 14 D-mannose [endoplasmic reticulum] + YDR343C_misfolding [cytoplasm] | several | - | - | -
YDR343C_M8_COPII_common_ERGLA_Sec12p_Sar1p_Sec23p_Sec24p_Erv29p COPII formation | YDR343C_M8_COP_coated [endoplasmic reticulum] => YDR343C_M8_COP_coated [cytoplasm] | several | - | - | -
YDR343C_M8_COPII_common_ERGLA_Ypt1p_Uso1p_bug1p_Bet3p_Bet5p_Trs20p_Trs23p_Trs31p_Trs33p COPII fusion | H2O [cytoplasm] + GTP [cytoplasm] + YDR343C_M8_COP_coated [cytoplasm] => H+ [cytoplasm] + phosphate [cytoplasm] + GDP [cytoplasm] + YDR343C_M8 [Golgi] | several | - | - | -
YDR343C M8 GNG M3GNA4G2S2 mature LDSV Arf1p Sec3p Sec5p Sec6p Sec8p Sec10p Sec15p Exo70p Exo84p Sec4p Chc1p Clc1p | H2O [cytoplasm] + GTP [cytoplasm] + YDR343C_M8_GNG_M3GNA4G2S2_mature [Golgi] => H+ [cytoplasm] + phosphate [cytoplasm] + GDP [cytoplasm] + YDR343C_folding [cell envelope] | several | - | - | -
r_1134_3_complex_formation | YDR343C_folding [cell envelope] => r_1134_3_complex [cytoplasm] | several | - | - | -
r_1139_3_complex_formation | YDR343C_folding [cell envelope] => r_1139_3_complex [cytoplasm] | several | - | - | -
r_1166_4_complex_formation | YDR343C_folding [cell envelope] => r_1166_4_complex [cytoplasm] | several | - | - | -
r_1910_3_fwd_complex_formation | YDR343C_folding [cell envelope] => r_1910_3_fwd_complex [cytoplasm] | several | - | - | -
r_1910_3_rvs_complex_formation | YDR343C_folding [cell envelope] => r_1910_3_rvs_complex [cytoplasm] | several | - | - | -
r_4395_3_fwd_complex_formation | YDR343C_folding [cell envelope] => r_4395_3_fwd_complex [cytoplasm] | several | - | - | -
r_4395_3_rvs_complex_formation | YDR343C_folding [cell envelope] => r_4395_3_rvs_complex [cytoplasm] | several | - | - | -
YDR345C_Post_translation_PSTA_sec_BIP_NEFS_complex | 14 H2O [cytoplasm] + 14 ATP [cytoplasm] + YDR345C_translocate_3 [cytoplasm] => 14 H+ [cytoplasm] + 14 phosphate [cytoplasm] + 14 ADP [cytoplasm] + YDR345C [endoplasmic reticulum] | several | - | - | -
YDR345C_M9_Survaliancecplx formation of misfoled protein_Yos9p_Hrd1p_Hrd3p | 8 Ubiquitin_for_Transfer [cytoplasm] + YDR345C_M9_misf_G5 [endoplasmic reticulum] => 8 Ubiquitin [cytoplasm] + YDR345C_M9_misf_G6 [cytoplasm] | several | - | - | -
YDR345C M9 ERAD sec Dsk2p Rad23p Png1p Uba1p complex | YDR345C_M9_misf_G6 [cytoplasm] => 4 N-acetyl-alpha-D-glucosamine 1-phosphate [cytoplasm] + 14 D-mannose [endoplasmic reticulum] + YDR345C_misfolding [cytoplasm] | several | - | - | -
YDR345C_M8_COPII_common_ERGLA_Sec12p_Sar1p_Sec23p_Sec24p_Erv29p COPII formation | YDR345C_M8_COP_coated [endoplasmic reticulum] => YDR345C_M8_COP_coated [cytoplasm] | several | - | - | -
YDR345C_M8_COPII_common_ERGLA_Ypt1p_Uso1p_bug1p_Bet3p_Bet5p_Trs20p_Trs23p_Trs31p_Trs33p COPII fusion | H2O [cytoplasm] + GTP [cytoplasm] + YDR345C_M8_COP_coated [cytoplasm] => H+ [cytoplasm] + phosphate [cytoplasm] + GDP [cytoplasm] + YDR345C_M8 [Golgi] | several | - | - | -
YDR345C M8 GNG M3GNA4G2S2 mature LDSV Arf1p Sec3p Sec5p Sec6p Sec8p Sec10p Sec15p Exo70p Exo84p Sec4p Chc1p Clc1p | H2O [cytoplasm] + GTP [cytoplasm] + YDR345C_M8_GNG_M3GNA4G2S2_mature [Golgi] => H+ [cytoplasm] + phosphate [cytoplasm] + GDP [cytoplasm] + YDR345C_folding [cell envelope] | several | - | - | -
r_1134_4_complex_formation | YDR345C_folding [cell envelope] => r_1134_4_complex [cytoplasm] | several | - | - | -
r_1139_4_complex_formation | YDR345C_folding [cell envelope] => r_1139_4_complex [cytoplasm] | several | - | - | -
r_1166_5_complex_formation | YDR345C_folding [cell envelope] => r_1166_5_complex [cytoplasm] | several | - | - | -
r_1910_4_fwd_complex_formation | YDR345C_folding [cell envelope] => r_1910_4_fwd_complex [cytoplasm] | several | - | - | -
r_1910_4_rvs_complex_formation | YDR345C_folding [cell envelope] => r_1910_4_rvs_complex [cytoplasm] | several | - | - | -
r_4395_4_fwd_complex_formation | YDR345C_folding [cell envelope] => r_4395_4_fwd_complex [cytoplasm] | several | - | - | -
r_4395_4_rvs_complex_formation | YDR345C_folding [cell envelope] => r_4395_4_rvs_complex [cytoplasm] | several | - | - | -
YDR352W Signal peptidase | H2O [cytoplasm] + YDR352W_translocate_3 [cytoplasm] => YDR352W [endoplasmic reticulum] + YDR352W_sp [endoplasmic reticulum] | several | - | - | -
YDR352W_export sp to cytosol | YDR352W_sp [endoplasmic reticulum] => YDR352W_sp [cytoplasm] | several | - | - | -
YDR352W_Survaliancecplx formation of misfoled protein_Yos9p_Hrd1p_Hrd3p | 8 Ubiquitin_for_Transfer [cytoplasm] + YDR352W_misf_G5 [endoplasmic reticulum] => 8 Ubiquitin [cytoplasm] + YDR352W_misf_G6 [cytoplasm] | several | - | - | -
YDR352W_COPII_common_ERGLA_Sec12p_Sar1p_Sec23p_Sec24p_Erv29p COPII formation | YDR352W_COP_coated [endoplasmic reticulum] => YDR352W_COP_coated [cytoplasm] | several | - | - | -
YDR352W_COPII_common_ERGLA_Ypt1p_Uso1p_bug1p_Bet3p_Bet5p_Trs20p_Trs23p_Trs31p_Trs33p COPII fusion | H2O [cytoplasm] + GTP [cytoplasm] + YDR352W_COP_coated [cytoplasm] => H+ [cytoplasm] + phosphate [cytoplasm] + GDP [cytoplasm] + YDR352W [Golgi] | several | - | - | -
YDR352W_mature_Direct vacuol transit pathway_Apl6p_Aps3p_Apm3p_Apl5p_Vam3p_Clc1p_Chc1p_Arf1p_Swa2p_Vps1p | 4 H2O [cytoplasm] + 4 GTP [cytoplasm] + YDR352W_mature [Golgi] => 4 H+ [cytoplasm] + 4 phosphate [cytoplasm] + 4 GDP [cytoplasm] + YDR352W_folding [vacuolar membrane] | several | - | - | -
r_4161_2_fwd_complex_formation | YDR352W_folding [vacuolar membrane] => r_4161_2_fwd_complex [cytoplasm] | several | - | - | -
r_4161_2_rvs_complex_formation | YDR352W_folding [vacuolar membrane] => r_4161_2_rvs_complex [cytoplasm] | several | - | - | -
r_4162_2_fwd_complex_formation | YDR352W_folding [vacuolar membrane] => r_4162_2_fwd_complex [cytoplasm] | several | - | - | -
r_4162_2_rvs_complex_formation | YDR352W_folding [vacuolar membrane] => r_4162_2_rvs_complex [cytoplasm] | several | - | - | -
r_4163_2_fwd_complex_formation | YDR352W_folding [vacuolar membrane] => r_4163_2_fwd_complex [cytoplasm] | several | - | - | -
r_4163_2_rvs_complex_formation | YDR352W_folding [vacuolar membrane] => r_4163_2_rvs_complex [cytoplasm] | several | - | - | -
YDR353W_Post_translation_PSTA_sec_BIP_NEFS_complex | 8 H2O [cytoplasm] + 8 ATP [cytoplasm] + YDR353W_translocate_3 [cytoplasm] => 8 H+ [cytoplasm] + 8 phosphate [cytoplasm] + 8 ADP [cytoplasm] + YDR353W [endoplasmic reticulum] | several | - | - | -
YDR353W_DSB_Survaliancecplx formation of misfoled protein_Yos9p_Hrd1p_Hrd3p | 8 Ubiquitin_for_Transfer [cytoplasm] + YDR353W_DSB_misf_G5 [endoplasmic reticulum] => 8 Ubiquitin [cytoplasm] + YDR353W_DSB_misf_G6 [cytoplasm] | several | - | - | -
YDR353W_DSB_COPII_common_ERGLA_Sec12p_Sar1p_Sec23p_Sec24p_Erv29p COPII formation | YDR353W_DSB_COP_coated [endoplasmic reticulum] => YDR353W_DSB_COP_coated [cytoplasm] | several | - | - | -
YDR353W_DSB_COPII_common_ERGLA_Ypt1p_Uso1p_bug1p_Bet3p_Bet5p_Trs20p_Trs23p_Trs31p_Trs33p COPII fusion | H2O [cytoplasm] + GTP [cytoplasm] + YDR353W_DSB_COP_coated [cytoplasm] => H+ [cytoplasm] + phosphate [cytoplasm] + GDP [cytoplasm] + YDR353W_DSB [Golgi] | several | - | - | -
YDR353W DSB mature transportFromGolgiToOthercompartment | YDR353W_DSB_mature [Golgi] => YDR353W_folding [cytoplasm] | several | - | - | -
r_1038_1_complex_formation | 2 YGR209C_folding [Golgi membrane] + 2 YDR353W_folding [cytoplasm] => r_1038_1_complex [cytoplasm] | several | - | - | -
r_1038_2_complex_formation | YLR043C_folding [Golgi membrane] + 2 YDR353W_folding [cytoplasm] => r_1038_2_complex [cytoplasm] | several | - | - | -
Importing YDR354W into n | YDR354W_peptide [cytoplasm] => YDR354W_peptide [nucleus] | several | - | - | -
export YDR354W subunit from n | YDR354W_subunit [nucleus] => YDR354W_subunit [cytoplasm] | several | - | - | -
YDR367W Signal peptidase | H2O [cytoplasm] + YDR367W_translocate_3 [cytoplasm] => YDR367W [endoplasmic reticulum] + YDR367W_sp [endoplasmic reticulum] | several | - | - | -
YDR367W_export sp to cytosol | YDR367W_sp [endoplasmic reticulum] => YDR367W_sp [cytoplasm] | several | - | - | -
YDR367W_Survaliancecplx formation of misfoled protein_Yos9p_Hrd1p_Hrd3p | 8 Ubiquitin_for_Transfer [cytoplasm] + YDR367W_misf_G5 [endoplasmic reticulum] => 8 Ubiquitin [cytoplasm] + YDR367W_misf_G6 [cytoplasm] | several | - | - | -
YDR367W_COPII_common_ERGLA_Sec12p_Sar1p_Sec23p_Sec24p_Erv29p COPII formation | YDR367W_COP_coated [endoplasmic reticulum] => YDR367W_COP_coated [cytoplasm] | several | - | - | -
YDR367W_COPII_common_ERGLA_Ypt1p_Uso1p_bug1p_Bet3p_Bet5p_Trs20p_Trs23p_Trs31p_Trs33p COPII fusion | H2O [cytoplasm] + GTP [cytoplasm] + YDR367W_COP_coated [cytoplasm] => H+ [cytoplasm] + phosphate [cytoplasm] + GDP [cytoplasm] + YDR367W [Golgi] | several | - | - | -
YDR367W mature transportFromGolgiToOthercompartment | YDR367W_mature [Golgi] => YDR367W_folding [Golgi membrane] | several | - | - | -
r_3428_complex_formation | YDR367W_folding [Golgi membrane] + YKL004W_folding [Golgi] => r_3428_complex [cytoplasm] | several | - | - | -
r_3429_complex_formation | YDR367W_folding [Golgi membrane] + YKL004W_folding [Golgi] => r_3429_complex [cytoplasm] | several | - | - | -
r_3430_complex_formation | YDR367W_folding [Golgi membrane] + YKL004W_folding [Golgi] => r_3430_complex [cytoplasm] | several | - | - | -
r_3431_complex_formation | YDR367W_folding [Golgi membrane] + YKL004W_folding [Golgi] => r_3431_complex [cytoplasm] | several | - | - | -
r_3432_complex_formation | YDR367W_folding [Golgi membrane] + YKL004W_folding [Golgi] => r_3432_complex [cytoplasm] | several | - | - | -
r_3433_complex_formation | YDR367W_folding [Golgi membrane] + YKL004W_folding [Golgi] => r_3433_complex [cytoplasm] | several | - | - | -
r_3434_complex_formation | YDR367W_folding [Golgi membrane] + YKL004W_folding [Golgi] => r_3434_complex [cytoplasm] | several | - | - | -
r_3435_complex_formation | YDR367W_folding [Golgi membrane] + YKL004W_folding [Golgi] => r_3435_complex [cytoplasm] | several | - | - | -
r_3436_complex_formation | YDR367W_folding [Golgi membrane] + YKL004W_folding [Golgi] => r_3436_complex [cytoplasm] | several | - | - | -
r_3437_complex_formation | YDR367W_folding [Golgi membrane] + YKL004W_folding [Golgi] => r_3437_complex [cytoplasm] | several | - | - | -
r_3438_complex_formation | YDR367W_folding [Golgi membrane] + YKL004W_folding [Golgi] => r_3438_complex [cytoplasm] | several | - | - | -
r_3439_complex_formation | YDR367W_folding [Golgi membrane] + YKL004W_folding [Golgi] => r_3439_complex [cytoplasm] | several | - | - | -
r_3440_complex_formation | YDR367W_folding [Golgi membrane] + YKL004W_folding [Golgi] => r_3440_complex [cytoplasm] | several | - | - | -
r_3441_complex_formation | YDR367W_folding [Golgi membrane] + YKL004W_folding [Golgi] => r_3441_complex [cytoplasm] | several | - | - | -
r_3442_complex_formation | YDR367W_folding [Golgi membrane] + YKL004W_folding [Golgi] => r_3442_complex [cytoplasm] | several | - | - | -
r_3443_complex_formation | YDR367W_folding [Golgi membrane] + YKL004W_folding [Golgi] => r_3443_complex [cytoplasm] | several | - | - | -
r_3444_complex_formation | YDR367W_folding [Golgi membrane] + YKL004W_folding [Golgi] => r_3444_complex [cytoplasm] | several | - | - | -
r_3445_complex_formation | YDR367W_folding [Golgi membrane] + YKL004W_folding [Golgi] => r_3445_complex [cytoplasm] | several | - | - | -
r_3446_complex_formation | YDR367W_folding [Golgi membrane] + YKL004W_folding [Golgi] => r_3446_complex [cytoplasm] | several | - | - | -
r_3447_complex_formation | YDR367W_folding [Golgi membrane] + YKL004W_folding [Golgi] => r_3447_complex [cytoplasm] | several | - | - | -
r_3448_complex_formation | YDR367W_folding [Golgi membrane] + YKL004W_folding [Golgi] => r_3448_complex [cytoplasm] | several | - | - | -
r_3449_complex_formation | YDR367W_folding [Golgi membrane] + YKL004W_folding [Golgi] => r_3449_complex [cytoplasm] | several | - | - | -
r_3450_complex_formation | YDR367W_folding [Golgi membrane] + YKL004W_folding [Golgi] => r_3450_complex [cytoplasm] | several | - | - | -
r_3451_complex_formation | YDR367W_folding [Golgi membrane] + YKL004W_folding [Golgi] => r_3451_complex [cytoplasm] | several | - | - | -
r_3452_complex_formation | YDR367W_folding [Golgi membrane] + YKL004W_folding [Golgi] => r_3452_complex [cytoplasm] | several | - | - | -
r_3453_complex_formation | YDR367W_folding [Golgi membrane] + YKL004W_folding [Golgi] => r_3453_complex [cytoplasm] | several | - | - | -
r_3454_complex_formation | YDR367W_folding [Golgi membrane] + YKL004W_folding [Golgi] => r_3454_complex [cytoplasm] | several | - | - | -
r_3455_complex_formation | YDR367W_folding [Golgi membrane] + YKL004W_folding [Golgi] => r_3455_complex [cytoplasm] | several | - | - | -
r_3456_complex_formation | YDR367W_folding [Golgi membrane] + YKL004W_folding [Golgi] => r_3456_complex [cytoplasm] | several | - | - | -
r_3457_complex_formation | YDR367W_folding [Golgi membrane] + YKL004W_folding [Golgi] => r_3457_complex [cytoplasm] | several | - | - | -
r_3458_complex_formation | YDR367W_folding [Golgi membrane] + YKL004W_folding [Golgi] => r_3458_complex [cytoplasm] | several | - | - | -
r_3459_complex_formation | YDR367W_folding [Golgi membrane] + YKL004W_folding [Golgi] => r_3459_complex [cytoplasm] | several | - | - | -
r_3460_complex_formation | YDR367W_folding [Golgi membrane] + YKL004W_folding [Golgi] => r_3460_complex [cytoplasm] | several | - | - | -
r_3461_complex_formation | YDR367W_folding [Golgi membrane] + YKL004W_folding [Golgi] => r_3461_complex [cytoplasm] | several | - | - | -
r_3462_complex_formation | YDR367W_folding [Golgi membrane] + YKL004W_folding [Golgi] => r_3462_complex [cytoplasm] | several | - | - | -
r_3463_complex_formation | YDR367W_folding [Golgi membrane] + YKL004W_folding [Golgi] => r_3463_complex [cytoplasm] | several | - | - | -
r_3464_complex_formation | YDR367W_folding [Golgi membrane] + YKL004W_folding [Golgi] => r_3464_complex [cytoplasm] | several | - | - | -
r_3465_complex_formation | YDR367W_folding [Golgi membrane] + YKL004W_folding [Golgi] => r_3465_complex [cytoplasm] | several | - | - | -
r_3466_complex_formation | YDR367W_folding [Golgi membrane] + YKL004W_folding [Golgi] => r_3466_complex [cytoplasm] | several | - | - | -
r_3467_complex_formation | YDR367W_folding [Golgi membrane] + YKL004W_folding [Golgi] => r_3467_complex [cytoplasm] | several | - | - | -
r_3468_complex_formation | YDR367W_folding [Golgi membrane] + YKL004W_folding [Golgi] => r_3468_complex [cytoplasm] | several | - | - | -
r_3469_complex_formation | YDR367W_folding [Golgi membrane] + YKL004W_folding [Golgi] => r_3469_complex [cytoplasm] | several | - | - | -
r_3470_complex_formation | YDR367W_folding [Golgi membrane] + YKL004W_folding [Golgi] => r_3470_complex [cytoplasm] | several | - | - | -
r_3471_complex_formation | YDR367W_folding [Golgi membrane] + YKL004W_folding [Golgi] => r_3471_complex [cytoplasm] | several | - | - | -
r_3472_complex_formation | YDR367W_folding [Golgi membrane] + YKL004W_folding [Golgi] => r_3472_complex [cytoplasm] | several | - | - | -
r_3473_complex_formation | YDR367W_folding [Golgi membrane] + YKL004W_folding [Golgi] => r_3473_complex [cytoplasm] | several | - | - | -
r_3474_complex_formation | YDR367W_folding [Golgi membrane] + YKL004W_folding [Golgi] => r_3474_complex [cytoplasm] | several | - | - | -
r_3475_complex_formation | YDR367W_folding [Golgi membrane] + YKL004W_folding [Golgi] => r_3475_complex [cytoplasm] | several | - | - | -
r_3476_complex_formation | YDR367W_folding [Golgi membrane] + YKL004W_folding [Golgi] => r_3476_complex [cytoplasm] | several | - | - | -
r_3477_complex_formation | YDR367W_folding [Golgi membrane] + YKL004W_folding [Golgi] => r_3477_complex [cytoplasm] | several | - | - | -
YDR371W Signal peptidase | H2O [cytoplasm] + YDR371W_translocate_3 [cytoplasm] => YDR371W [endoplasmic reticulum] + YDR371W_sp [endoplasmic reticulum] | several | - | - | -
YDR371W_export sp to cytosol | YDR371W_sp [endoplasmic reticulum] => YDR371W_sp [cytoplasm] | several | - | - | -
YDR371W_M9_Survaliancecplx formation of misfoled protein_Yos9p_Hrd1p_Hrd3p | 8 Ubiquitin_for_Transfer [cytoplasm] + YDR371W_M9_misf_G5 [endoplasmic reticulum] => 8 Ubiquitin [cytoplasm] + YDR371W_M9_misf_G6 [cytoplasm] | several | - | - | -
YDR371W M9 ERAD sec Dsk2p Rad23p Png1p Uba1p complex | YDR371W_M9_misf_G6 [cytoplasm] => 8 N-acetyl-alpha-D-glucosamine 1-phosphate [cytoplasm] + 28 D-mannose [endoplasmic reticulum] + YDR371W_misfolding [cytoplasm] | several | - | - | -
YDR371W_M8_COPII_common_ERGLA_Sec12p_Sar1p_Sec23p_Sec24p_Erv29p COPII formation | YDR371W_M8_COP_coated [endoplasmic reticulum] => YDR371W_M8_COP_coated [cytoplasm] | several | - | - | -
YDR371W_M8_COPII_common_ERGLA_Ypt1p_Uso1p_bug1p_Bet3p_Bet5p_Trs20p_Trs23p_Trs31p_Trs33p COPII fusion | H2O [cytoplasm] + GTP [cytoplasm] + YDR371W_M8_COP_coated [cytoplasm] => H+ [cytoplasm] + phosphate [cytoplasm] + GDP [cytoplasm] + YDR371W_M8 [Golgi] | several | - | - | -
YDR371W M8 GNG M3GNA4G2S2 mature HDSVI Arf1p Pep12p Swa2p Chc1p Clc1p Apl4p Apl2p Apm1p Aps1p | H2O [cytoplasm] + GTP [cytoplasm] + YDR371W_M8_GNG_M3GNA4G2S2_mature [Golgi] => H+ [cytoplasm] + phosphate [cytoplasm] + GDP [cytoplasm] + YDR371W_M8_GNG_M3GNA4G2S2_mature [cell envelope] | several | - | - | -
YDR371W M8 GNG M3GNA4G2S2 mature HDSVII Vps1p Chc1p Clc1p | H2O [cytoplasm] + GTP [cytoplasm] + YDR371W_M8_GNG_M3GNA4G2S2_mature [cell envelope] => H+ [cytoplasm] + phosphate [cytoplasm] + GDP [cytoplasm] + YDR371W_folding [extracellular] | several | - | - | -
r_4331_1_fwd_complex_formation | YDR371W_folding [extracellular] => r_4331_1_fwd_complex [cytoplasm] | several | - | - | -
r_4331_1_rvs_complex_formation | YDR371W_folding [extracellular] => r_4331_1_rvs_complex [cytoplasm] | several | - | - | -
YDR373W_Post_translation_PSTA_sec_BIP_NEFS_complex | 5 H2O [cytoplasm] + 5 ATP [cytoplasm] + YDR373W_translocate_3 [cytoplasm] => 5 H+ [cytoplasm] + 5 phosphate [cytoplasm] + 5 ADP [cytoplasm] + YDR373W [endoplasmic reticulum] | several | - | - | -
YDR373W_Survaliancecplx formation of misfoled protein_Yos9p_Hrd1p_Hrd3p | 8 Ubiquitin_for_Transfer [cytoplasm] + YDR373W_misf_G5 [endoplasmic reticulum] => 8 Ubiquitin [cytoplasm] + YDR373W_misf_G6 [cytoplasm] | several | - | - | -
YDR373W_COPII_common_ERGLA_Sec12p_Sar1p_Sec23p_Sec24p_Erv29p COPII formation | YDR373W_COP_coated [endoplasmic reticulum] => YDR373W_COP_coated [cytoplasm] | several | - | - | -
YDR373W_COPII_common_ERGLA_Ypt1p_Uso1p_bug1p_Bet3p_Bet5p_Trs20p_Trs23p_Trs31p_Trs33p COPII fusion | H2O [cytoplasm] + GTP [cytoplasm] + YDR373W_COP_coated [cytoplasm] => H+ [cytoplasm] + phosphate [cytoplasm] + GDP [cytoplasm] + YDR373W [Golgi] | several | - | - | -
YDR373W mature LDSV Arf1p Sec3p Sec5p Sec6p Sec8p Sec10p Sec15p Exo70p Exo84p Sec4p Chc1p Clc1p | H2O [cytoplasm] + GTP [cytoplasm] + YDR373W_mature [Golgi] => H+ [cytoplasm] + phosphate [cytoplasm] + GDP [cytoplasm] + YDR373W_folding [cell envelope] | several | - | - | -
r_2836_complex_formation | YDR373W_folding [cell envelope] + YNL267W_folding [nucleus] => r_2836_complex [cytoplasm] | several | - | - | -
r_2837_complex_formation | YDR373W_folding [cell envelope] + YNL267W_folding [nucleus] => r_2837_complex [cytoplasm] | several | - | - | -
r_2838_complex_formation | YDR373W_folding [cell envelope] + YNL267W_folding [nucleus] => r_2838_complex [cytoplasm] | several | - | - | -
r_2839_complex_formation | YDR373W_folding [cell envelope] + YNL267W_folding [nucleus] => r_2839_complex [cytoplasm] | several | - | - | -
r_2840_complex_formation | YDR373W_folding [cell envelope] + YNL267W_folding [nucleus] => r_2840_complex [cytoplasm] | several | - | - | -
r_2841_complex_formation | YDR373W_folding [cell envelope] + YNL267W_folding [nucleus] => r_2841_complex [cytoplasm] | several | - | - | -
r_2842_complex_formation | YDR373W_folding [cell envelope] + YNL267W_folding [nucleus] => r_2842_complex [cytoplasm] | several | - | - | -
r_2843_complex_formation | YDR373W_folding [cell envelope] + YNL267W_folding [nucleus] => r_2843_complex [cytoplasm] | several | - | - | -
Importing YDR376W into m | YDR376W_peptide [cytoplasm] => YDR376W_peptide [mitochondrion] | several | - | - | -
export YDR376W subunit from m | YDR376W_subunit [mitochondrion] => YDR376W_subunit [cytoplasm] | several | - | - | -
Importing YDR377W into m | YDR377W_peptide [cytoplasm] => YDR377W_peptide [mitochondrion] | several | - | - | -
export YDR377W subunit from m | YDR377W_subunit [mitochondrion] => YDR377W_subunit [cytoplasm] | several | - | - | -
YDR384C_Post_translation_PSTA_sec_BIP_NEFS_complex | 7 H2O [cytoplasm] + 7 ATP [cytoplasm] + YDR384C_translocate_3 [cytoplasm] => 7 H+ [cytoplasm] + 7 phosphate [cytoplasm] + 7 ADP [cytoplasm] + YDR384C [endoplasmic reticulum] | several | - | - | -
YDR384C_Survaliancecplx formation of misfoled protein_Yos9p_Hrd1p_Hrd3p | 8 Ubiquitin_for_Transfer [cytoplasm] + YDR384C_misf_G5 [endoplasmic reticulum] => 8 Ubiquitin [cytoplasm] + YDR384C_misf_G6 [cytoplasm] | several | - | - | -
YDR384C_COPII_common_ERGLA_Sec12p_Sar1p_Sec23p_Sec24p_Erv29p COPII formation | YDR384C_COP_coated [endoplasmic reticulum] => YDR384C_COP_coated [cytoplasm] | several | - | - | -
YDR384C_COPII_common_ERGLA_Ypt1p_Uso1p_bug1p_Bet3p_Bet5p_Trs20p_Trs23p_Trs31p_Trs33p COPII fusion | H2O [cytoplasm] + GTP [cytoplasm] + YDR384C_COP_coated [cytoplasm] => H+ [cytoplasm] + phosphate [cytoplasm] + GDP [cytoplasm] + YDR384C [Golgi] | several | - | - | -
YDR384C mature LDSV Arf1p Sec3p Sec5p Sec6p Sec8p Sec10p Sec15p Exo70p Exo84p Sec4p Chc1p Clc1p | H2O [cytoplasm] + GTP [cytoplasm] + YDR384C_mature [Golgi] => H+ [cytoplasm] + phosphate [cytoplasm] + GDP [cytoplasm] + YDR384C_folding [cell envelope] | several | - | - | -
r_1115_1_fwd_complex_formation | YDR384C_folding [cell envelope] => r_1115_1_fwd_complex [cytoplasm] | several | - | - | -
r_1115_1_rvs_complex_formation | YDR384C_folding [cell envelope] => r_1115_1_rvs_complex [cytoplasm] | several | - | - | -
YDR387C_Post_translation_PSTA_sec_BIP_NEFS_complex | 14 H2O [cytoplasm] + 14 ATP [cytoplasm] + YDR387C_translocate_3 [cytoplasm] => 14 H+ [cytoplasm] + 14 phosphate [cytoplasm] + 14 ADP [cytoplasm] + YDR387C [endoplasmic reticulum] | several | - | - | -
YDR387C_Survaliancecplx formation of misfoled protein_Yos9p_Hrd1p_Hrd3p | 8 Ubiquitin_for_Transfer [cytoplasm] + YDR387C_misf_G5 [endoplasmic reticulum] => 8 Ubiquitin [cytoplasm] + YDR387C_misf_G6 [cytoplasm] | several | - | - | -
YDR387C_COPII_common_ERGLA_Sec12p_Sar1p_Sec23p_Sec24p_Erv29p COPII formation | YDR387C_COP_coated [endoplasmic reticulum] => YDR387C_COP_coated [cytoplasm] | several | - | - | -
YDR387C_COPII_common_ERGLA_Ypt1p_Uso1p_bug1p_Bet3p_Bet5p_Trs20p_Trs23p_Trs31p_Trs33p COPII fusion | H2O [cytoplasm] + GTP [cytoplasm] + YDR387C_COP_coated [cytoplasm] => H+ [cytoplasm] + phosphate [cytoplasm] + GDP [cytoplasm] + YDR387C [Golgi] | several | - | - | -
YDR387C mature LDSV Arf1p Sec3p Sec5p Sec6p Sec8p Sec10p Sec15p Exo70p Exo84p Sec4p Chc1p Clc1p | H2O [cytoplasm] + GTP [cytoplasm] + YDR387C_mature [Golgi] => H+ [cytoplasm] + phosphate [cytoplasm] + GDP [cytoplasm] + YDR387C_folding [cell envelope] | several | - | - | -
r_1166_20_complex_formation | YDR387C_folding [cell envelope] => r_1166_20_complex [cytoplasm] | several | - | - | -
Importing YDR408C into n | YDR408C_peptide [cytoplasm] => YDR408C_peptide [nucleus] | several | - | - | -
export YDR408C subunit from n | YDR408C_subunit [nucleus] => YDR408C_subunit [cytoplasm] | several | - | - | -
YDR437W Signal peptidase | H2O [cytoplasm] + YDR437W_translocate_3 [cytoplasm] => YDR437W [endoplasmic reticulum] + YDR437W_sp [endoplasmic reticulum] | several | - | - | -
YDR437W_export sp to cytosol | YDR437W_sp [endoplasmic reticulum] => YDR437W_sp [cytoplasm] | several | - | - | -
YDR437W_GPI_removes the acyl chain from the inositol_Bst1p | YDR437W_GPI_G1 [endoplasmic reticulum] => palmitate [endoplasmic reticulum membrane] + YDR437W_GPI_G2 [endoplasmic reticulum] | several | - | - | -
YDR437W GPI G6 ERADM sec Sbh1p Sss1p Ssh1p Cdc48p Ubx2p Ufd1p Npl4p complex | 8 Ubiquitin_for_Transfer [cytoplasm] + YDR437W_GPI_G6_misf_G5 [endoplasmic reticulum] => 8 Ubiquitin [cytoplasm] + YDR437W_GPI_G6_misf_G6 [cytoplasm] | several | - | - | -
YDR437W_GPI_G6_COPII_GPI_ERGLB_Sec13p_Sec31p_Sec16p_Sed4p_Sec5p_Sec17p COPII formation | YDR437W_GPI_G6_GPI_G1_COP [endoplasmic reticulum] => YDR437W_GPI_G6_GPI_G2_COP [cytoplasm] | several | - | - | -
YDR437W_GPI_G6_COPII_GPI_ERGLB_Ypt1p_Uso1p_bug1p_Bet3p_Bet5p_Trs20p_Trs23p_Trs31p_Trs33p COPII fusion | H2O [cytoplasm] + GTP [cytoplasm] + YDR437W_GPI_G6_GPI_G2_COP [cytoplasm] => H+ [cytoplasm] + phosphate [cytoplasm] + GDP [cytoplasm] + YDR437W_GPI_G6 [Golgi] | several | - | - | -
YDR437W GPI G6 mature GLER COPI formation Arf1p Gea1p Gea2p Rer1p Erd2p Cop1p Sec26p Sec27p Sec21p Ret2p Sec28p Ret3p | 2 H2O [cytoplasm] + 2 GTP [cytoplasm] + YDR437W_GPI_G6_mature [Golgi] => 2 H+ [cytoplasm] + 2 phosphate [cytoplasm] + 2 GDP [cytoplasm] + YDR437W_GPI_G6_mature_COPI_G1 [cytoplasm] | several | - | - | -
YDR437W GPI G6 mature GLER COPI uncoating and fission Rer1p Ret2p Cop1p Sec27p Sec21p Bet1p | YDR437W_GPI_G6_mature_COPI_G1 [cytoplasm] => YDR437W_mature [endoplasmic reticulum] | several | - | - | -
YDR437W_GPI_G6_mature_GLER3_final demand | YDR437W_mature [endoplasmic reticulum] => YDR437W_folding [endoplasmic reticulum membrane] | several | - | - | -
r_4234_fwd_complex_formation | YDR437W_folding [endoplasmic reticulum membrane] + YGR216C_folding [cytoplasm] + YNL038W_folding [cytoplasm] + YPL076W_folding [cytoplasm] + YPL175W_folding [endoplasmic reticulum membrane] + YPL096C_A_folding [endoplasmic reticulum membrane] => r_4234_fwd_complex [cytoplasm] | several | - | - | -
r_4234_rvs_complex_formation | YDR437W_folding [endoplasmic reticulum membrane] + YGR216C_folding [cytoplasm] + YNL038W_folding [cytoplasm] + YPL076W_folding [cytoplasm] + YPL175W_folding [endoplasmic reticulum membrane] + YPL096C_A_folding [endoplasmic reticulum membrane] => r_4234_rvs_complex [cytoplasm] | several | - | - | -
r_4701_complex_formation | YDR437W_folding [endoplasmic reticulum membrane] + YGR216C_folding [cytoplasm] + YNL038W_folding [cytoplasm] + YPL076W_folding [cytoplasm] + YPL175W_folding [endoplasmic reticulum membrane] + YPL096C_A_folding [endoplasmic reticulum membrane] => r_4701_complex [cytoplasm] | several | - | - | -
Importing YDR440W into n | YDR440W_peptide [cytoplasm] => YDR440W_peptide [nucleus] | several | - | - | -
export YDR440W subunit from n | YDR440W_subunit [nucleus] => YDR440W_subunit [cytoplasm] | several | - | - | -
YDR452W Signal peptidase | H2O [cytoplasm] + YDR452W_translocate_3 [cytoplasm] => YDR452W [endoplasmic reticulum] + YDR452W_sp [endoplasmic reticulum] | several | - | - | -
YDR452W_export sp to cytosol | YDR452W_sp [endoplasmic reticulum] => YDR452W_sp [cytoplasm] | several | - | - | -
YDR452W_M9_Survaliancecplx formation of misfoled protein_Yos9p_Hrd1p_Hrd3p | 8 Ubiquitin_for_Transfer [cytoplasm] + YDR452W_M9_misf_G5 [endoplasmic reticulum] => 8 Ubiquitin [cytoplasm] + YDR452W_M9_misf_G6 [cytoplasm] | several | - | - | -
YDR452W M9 ERAD sec Dsk2p Rad23p Png1p Uba1p complex | YDR452W_M9_misf_G6 [cytoplasm] => 6 N-acetyl-alpha-D-glucosamine 1-phosphate [cytoplasm] + 21 D-mannose [endoplasmic reticulum] + YDR452W_misfolding [cytoplasm] | several | - | - | -
YDR452W_M8_COPII_common_ERGLA_Sec12p_Sar1p_Sec23p_Sec24p_Erv29p COPII formation | YDR452W_M8_COP_coated [endoplasmic reticulum] => YDR452W_M8_COP_coated [cytoplasm] | several | - | - | -
YDR452W_M8_COPII_common_ERGLA_Ypt1p_Uso1p_bug1p_Bet3p_Bet5p_Trs20p_Trs23p_Trs31p_Trs33p COPII fusion | H2O [cytoplasm] + GTP [cytoplasm] + YDR452W_M8_COP_coated [cytoplasm] => H+ [cytoplasm] + phosphate [cytoplasm] + GDP [cytoplasm] + YDR452W_M8 [Golgi] | several | - | - | -
YDR452W_M8_GNG_M3GNA4G2S2_mature_Direct vacuol transit pathway_Apl6p_Aps3p_Apm3p_Apl5p_Vam3p_Clc1p_Chc1p_Arf1p_Swa2p_Vps1p | 4 H2O [cytoplasm] + 4 GTP [cytoplasm] + YDR452W_M8_GNG_M3GNA4G2S2_mature [Golgi] => 4 H+ [cytoplasm] + 4 phosphate [cytoplasm] + 4 GDP [cytoplasm] + YDR452W_folding [vacuolar membrane] | several | - | - | -
r_4333_2_fwd_complex_formation | YDR452W_folding [vacuolar membrane] => r_4333_2_fwd_complex [cytoplasm] | several | - | - | -
r_4333_2_rvs_complex_formation | YDR452W_folding [vacuolar membrane] => r_4333_2_rvs_complex [cytoplasm] | several | - | - | -
r_4335_complex_formation | YDR452W_folding [vacuolar membrane] => r_4335_complex [cytoplasm] | several | - | - | -
r_4403_2_complex_formation | YDR452W_folding [vacuolar membrane] => r_4403_2_complex [cytoplasm] | several | - | - | -
YDR453C_Post_translation_PSTA_sec_BIP_NEFS_complex | 5 H2O [cytoplasm] + 5 ATP [cytoplasm] + YDR453C_translocate_3 [cytoplasm] => 5 H+ [cytoplasm] + 5 phosphate [cytoplasm] + 5 ADP [cytoplasm] + YDR453C [endoplasmic reticulum] | several | - | - | -
YDR453C_DSB_Survaliancecplx formation of misfoled protein_Yos9p_Hrd1p_Hrd3p | 8 Ubiquitin_for_Transfer [cytoplasm] + YDR453C_DSB_misf_G5 [endoplasmic reticulum] => 8 Ubiquitin [cytoplasm] + YDR453C_DSB_misf_G6 [cytoplasm] | several | - | - | -
YDR453C_DSB_COPII_common_ERGLA_Sec12p_Sar1p_Sec23p_Sec24p_Erv29p COPII formation | YDR453C_DSB_COP_coated [endoplasmic reticulum] => YDR453C_DSB_COP_coated [cytoplasm] | several | - | - | -
YDR453C_DSB_COPII_common_ERGLA_Ypt1p_Uso1p_bug1p_Bet3p_Bet5p_Trs20p_Trs23p_Trs31p_Trs33p COPII fusion | H2O [cytoplasm] + GTP [cytoplasm] + YDR453C_DSB_COP_coated [cytoplasm] => H+ [cytoplasm] + phosphate [cytoplasm] + GDP [cytoplasm] + YDR453C_DSB [Golgi] | several | - | - | -

Subsystem: Transport